# Biosynthesis of secondary metabolites - Paenibacillus elgii (part 1 of 2)
KEGG pathway pelg01110
Organism: Paenibacillus elgii (Prokaryotes > Bacteria > Bacilli > Paenibacillus)
The steps and any description are KEGG's general ones. This genome's genes are matched to them by orthology.
Only part of this genome's gene assignments is listed here.
Class: Pathway map

[Histidine biosynthesis, PRPP => histidine (module M00026, complete in this genome)]
Step 1: 5-Phospho-alpha-D-ribose 1-diphosphate <=> 1-(5-Phospho-D-ribosyl)-ATP. 1-(5-Phospho-D-ribosyl)-ATP + Diphosphate <=> ATP + 5-Phospho-alpha-D-ribose 1-diphosphate (R01071, EC 2.4.2.17). Catalysed by ATP phosphoribosyltransferase: hisG (ACJ7K1_30280).
Step 2: 1-(5-Phospho-D-ribosyl)-ATP <=> Phosphoribosyl-AMP. 1-(5-Phospho-D-ribosyl)-ATP + H2O <=> Phosphoribosyl-AMP + Diphosphate (R04035, EC 3.6.1.31). Catalysed by phosphoribosyl-AMP cyclohydrolase / phosphoribosyl-ATP pyrophosphohydrolase: hisIE (ACJ7K1_30250).
Step 3: Phosphoribosyl-AMP <=> 5-(5-Phospho-D-ribosylaminoformimino)-1-(5-phosphoribosyl)-imidazole-4-carboxamide. Phosphoribosyl-AMP + H2O <=> 5-(5-Phospho-D-ribosylaminoformimino)-1-(5-phosphoribosyl)-imidazole-4-carboxamide (R04037, EC 3.5.4.19). Catalysed by phosphoribosyl-AMP cyclohydrolase / phosphoribosyl-ATP pyrophosphohydrolase: hisIE.
Step 4: 5-(5-Phospho-D-ribosylaminoformimino)-1-(5-phosphoribosyl)-imidazole-4-carboxamide <=> N-(5'-Phospho-D-1'-ribulosylformimino)-5-amino-1-(5''-phospho-D-ribosyl)-4-imidazolecarboxamide (R04640, EC 5.3.1.16). Catalysed by phosphoribosylformimino-5-aminoimidazole carboxamide ribotide isomerase: hisA (ACJ7K1_30260).
Step 5: N-(5'-Phospho-D-1'-ribulosylformimino)-5-amino-1-(5''-phospho-D-ribosyl)-4-imidazolecarboxamide <=> D-erythro-1-(Imidazol-4-yl)glycerol 3-phosphate. N-(5'-Phospho-D-1'-ribulosylformimino)-5-amino-1-(5''-phospho-D-ribosyl)-4-imidazolecarboxamide + L-Glutamine <=> D-erythro-1-(Imidazol-4-yl)glycerol 3-phosphate + 1-(5'-Phosphoribosyl)-5-amino-4-imidazolecarboxamide + L-Glutamate (R04558, EC 4.3.2.10). Catalysed by imidazole glycerol-phosphate synthase subunit HisF: hisF (ACJ7K1_30255); imidazole glycerol-phosphate synthase subunit HisH: hisH (ACJ7K1_30265).
Step 6: D-erythro-1-(Imidazol-4-yl)glycerol 3-phosphate <=> 3-(Imidazol-4-yl)-2-oxopropyl phosphate. Reaction R03457.
Step 7: 3-(Imidazol-4-yl)-2-oxopropyl phosphate <=> L-Histidinol phosphate. L-Histidinol phosphate + 2-Oxoglutarate <=> 3-(Imidazol-4-yl)-2-oxopropyl phosphate + L-Glutamate (R03243, EC 2.6.1.9). Catalysed by histidinol-phosphate aminotransferase: hisC (ACJ7K1_11310), hisC (ACJ7K1_12615), hisC (ACJ7K1_21880).
Step 8: L-Histidinol phosphate <=> L-Histidinol. L-Histidinol phosphate + H2O <=> L-Histidinol + Orthophosphate (R03013, EC 3.1.3.15). Catalysed by histidinol-phosphatase (PHP family): ACJ7K1_23905, hisJ (ACJ7K1_30245).
Step 9: L-Histidinol <=> L-Histidinal. L-Histidinol + NAD+ <=> L-Histidinal + NADH + H+ (R03012, EC 1.1.1.23). Catalysed by histidinol dehydrogenase: hisD (ACJ7K1_30275).
Step 10: L-Histidinal <=> L-Histidine. L-Histidinal + H2O + NAD+ <=> L-Histidine + NADH + H+ (R01163, EC 1.1.1.23). Catalysed by histidinol dehydrogenase: hisD.

[Valine/isoleucine biosynthesis, pyruvate => valine / 2-oxobutanoate => isoleucine (module M00019, complete in this genome)]
Step 1: Pyruvate <=> (S)-2-Acetolactate. (S)-2-Acetolactate + CO2 <=> 2 Pyruvate (R00226, EC 2.2.1.6). Catalysed by acetolactate synthase I/III small subunit: ilvN (ACJ7K1_00680), ilvN (ACJ7K1_27595).
Step 2: (S)-2-Acetolactate <=> 3-Hydroxy-3-methyl-2-oxobutanoic acid (R05071, EC 1.1.1.86). Catalysed by ketol-acid reductoisomerase: ilvC (ACJ7K1_27590).
Step 3: 3-Hydroxy-3-methyl-2-oxobutanoic acid <=> (R)-2,3-Dihydroxy-3-methylbutanoate. (R)-2,3-Dihydroxy-3-methylbutanoate + NADP+ <=> 3-Hydroxy-3-methyl-2-oxobutanoic acid + NADPH + H+ (R04440, EC 1.1.1.86). Catalysed by ketol-acid reductoisomerase: ilvC.
* Alternative to steps 2-3: (S)-2-Acetolactate => (R)-2,3-Dihydroxy-3-methylbutanoate. (R)-2,3-Dihydroxy-3-methylbutanoate + NADP+ <=> (S)-2-Acetolactate + NADPH + H+ (R04439, EC 1.1.1.86). Catalysed by ketol-acid reductoisomerase: ilvC.
Step 4: (R)-2,3-Dihydroxy-3-methylbutanoate <=> 3-Methyl-2-oxobutanoic acid. (R)-2,3-Dihydroxy-3-methylbutanoate <=> 3-Methyl-2-oxobutanoic acid + H2O (R04441, EC 4.2.1.9). Catalysed by dihydroxy-acid dehydratase: ilvD (ACJ7K1_06230).
Step 5: 3-Methyl-2-oxobutanoic acid <=> L-Valine. Reaction R01214.
Step 6: New starting compound: 2-Oxobutanoate <=> (S)-2-Aceto-2-hydroxybutanoate. Pyruvate + 2-Oxobutanoate <=> (S)-2-Aceto-2-hydroxybutanoate + CO2 (R08648, EC 2.2.1.6). Catalysed by acetolactate synthase I/III small subunit: ilvN.
Step 7: (S)-2-Aceto-2-hydroxybutanoate <=> (R)-3-Hydroxy-3-methyl-2-oxopentanoate (R05069, EC 1.1.1.86). Catalysed by ketol-acid reductoisomerase: ilvC.
Step 8: (R)-3-Hydroxy-3-methyl-2-oxopentanoate <=> (R)-2,3-Dihydroxy-3-methylpentanoate. (R)-2,3-Dihydroxy-3-methylpentanoate + NADP+ <=> (R)-3-Hydroxy-3-methyl-2-oxopentanoate + NADPH + H+ (R05068, EC 1.1.1.86). Catalysed by ketol-acid reductoisomerase: ilvC.
Step 9: (R)-2,3-Dihydroxy-3-methylpentanoate <=> (S)-3-Methyl-2-oxopentanoic acid. (R)-2,3-Dihydroxy-3-methylpentanoate <=> (S)-3-Methyl-2-oxopentanoic acid + H2O (R05070, EC 4.2.1.9). Catalysed by dihydroxy-acid dehydratase: ilvD.
Step 10: (S)-3-Methyl-2-oxopentanoic acid <=> L-Isoleucine. Reaction R02199.

[Lysine biosynthesis, DAP aminotransferase pathway, aspartate => lysine (module M00527, complete in this genome)]
Step 1: L-Aspartate <=> 4-Phospho-L-aspartate. ATP + L-Aspartate <=> ADP + 4-Phospho-L-aspartate (R00480, EC 2.7.2.4). Catalysed by aspartate kinase: ACJ7K1_11840.
Step 2: 4-Phospho-L-aspartate <=> L-Aspartate 4-semialdehyde. L-Aspartate 4-semialdehyde + Orthophosphate + NADP+ <=> 4-Phospho-L-aspartate + NADPH + H+ (R02291, EC 1.2.1.11). Catalysed by aspartate-semialdehyde dehydrogenase: ACJ7K1_18580.
Step 3: L-Aspartate 4-semialdehyde <=> (2S,4S)-4-Hydroxy-2,3,4,5-tetrahydrodipicolinate. L-Aspartate 4-semialdehyde + Pyruvate <=> (2S,4S)-4-Hydroxy-2,3,4,5-tetrahydrodipicolinate + H2O (R10147, EC 4.3.3.7). Catalysed by 4-hydroxy-tetrahydrodipicolinate synthase: dapA (ACJ7K1_18570).
Step 4: (2S,4S)-4-Hydroxy-2,3,4,5-tetrahydrodipicolinate <=> 2,3,4,5-Tetrahydrodipicolinate. 2,3,4,5-Tetrahydrodipicolinate + NAD+ + H2O <=> (2S,4S)-4-Hydroxy-2,3,4,5-tetrahydrodipicolinate + NADH + H+ (R04198, EC 1.17.1.8). Catalysed by 4-hydroxy-tetrahydrodipicolinate reductase: dapB (ACJ7K1_12700). Alternatively: 2,3,4,5-Tetrahydrodipicolinate + NADP+ + H2O <=> (2S,4S)-4-Hydroxy-2,3,4,5-tetrahydrodipicolinate + NADPH + H+ (R04199, EC 1.17.1.8). Catalysed by 4-hydroxy-tetrahydrodipicolinate reductase: dapB.
Step 5: 2,3,4,5-Tetrahydrodipicolinate <=> LL-2,6-Diaminoheptanedioate. Reaction R07613.
Step 6: LL-2,6-Diaminoheptanedioate <=> meso-2,6-Diaminoheptanedioate (R02735, EC 5.1.1.7). Catalysed by diaminopimelate epimerase: dapF (ACJ7K1_19380).
Step 7: meso-2,6-Diaminoheptanedioate <=> L-Lysine. meso-2,6-Diaminoheptanedioate <=> L-Lysine + CO2 (R00451, EC 4.1.1.20). Catalysed by diaminopimelate decarboxylase: ACJ7K1_07565.

[Heme biosynthesis, plants and bacteria, glutamate => heme (module M00121, complete in this genome)]
Step 1: L-Glutamate <=> L-Glutamyl-tRNA(Glu). tRNA(Glu) + L-Glutamate + ATP <=> L-Glutamyl-tRNA(Glu) + Diphosphate + AMP (R05578, EC 6.1.1.17). Catalysed by glutamyl-tRNA synthetase: gluQRS (ACJ7K1_31775).
Step 2: L-Glutamyl-tRNA(Glu) <=> (S)-4-Amino-5-oxopentanoate. L-Glutamyl-tRNA(Glu) + NADPH + H+ <=> (S)-4-Amino-5-oxopentanoate + tRNA(Glu) + NADP+ (R04109, EC 1.2.1.70). Catalysed by glutamyl-tRNA reductase: hemA (ACJ7K1_22785).
Step 3: (S)-4-Amino-5-oxopentanoate <=> 5-Aminolevulinate. Reaction R02272.
Step 4: 5-Aminolevulinate <=> Porphobilinogen. 2 5-Aminolevulinate <=> Porphobilinogen + 2 H2O (R00036, EC 4.2.1.24). Catalysed by porphobilinogen synthase: hemB (ACJ7K1_22760).
Step 5: Porphobilinogen <=> Hydroxymethylbilane. 4 Porphobilinogen + H2O <=> Hydroxymethylbilane + 4 Ammonia (R00084, EC 2.5.1.61). Catalysed by hydroxymethylbilane synthase: hemC (ACJ7K1_22770).
Step 6: Hydroxymethylbilane <=> Uroporphyrinogen III. Hydroxymethylbilane <=> Uroporphyrinogen III + H2O (R03165, EC 4.2.1.75). Catalysed by uroporphyrinogen III methyltransferase / synthase: cobA (ACJ7K1_22765).
Step 7: Uroporphyrinogen III <=> Coproporphyrinogen III. Uroporphyrinogen III <=> Coproporphyrinogen III + 4 CO2 (R03197, EC 4.1.1.37). Catalysed by uroporphyrinogen decarboxylase: hemE (ACJ7K1_22755).
Step 8: Coproporphyrinogen III <=> Protoporphyrinogen IX. Reaction R03220 or R06895.
Step 9: Protoporphyrinogen IX <=> Protoporphyrin. Protoporphyrinogen IX + 3 Oxygen <=> Protoporphyrin + 3 Hydrogen peroxide (R03222, EC 1.3.3.4). Catalysed by protoporphyrinogen/coproporphyrinogen III oxidase: hemY (ACJ7K1_22745).
Step 10: Protoporphyrin <=> Heme. Reaction R00310.

[Glyoxylate cycle (module M00012, complete in this genome)]
Step 1: Acetyl-CoA + Oxaloacetate <=> Citrate. Citrate + CoA <=> Acetyl-CoA + H2O + Oxaloacetate (R00351, EC 2.3.3.1, 2.3.3.5). Catalysed by citrate synthase: mmgD (ACJ7K1_08485); 2-methylcitrate synthase: citZ (ACJ7K1_08510).
Step 2: Citrate <=> cis-Aconitate. Citrate <=> cis-Aconitate + H2O (R01325, EC 4.2.1.3). Catalysed by aconitate hydratase A / 2-methylisocitrate dehydratase: acnA (ACJ7K1_28895).
Step 3: cis-Aconitate <=> Isocitrate. Isocitrate <=> cis-Aconitate + H2O (R01900, EC 4.2.1.3). Catalysed by aconitate hydratase A / 2-methylisocitrate dehydratase: acnA.
Step 4: Isocitrate <=> Glyoxylate. Isocitrate <=> Succinate + Glyoxylate (R00479, EC 4.1.3.1). Catalysed by isocitrate/methylisocitrate lyase: aceA (ACJ7K1_21620).
Step 5: Acetyl-CoA + Glyoxylate <=> (S)-Malate. (S)-Malate + CoA <=> Acetyl-CoA + H2O + Glyoxylate (R00472, EC 2.3.3.9). Catalysed by malate synthase: aceB (ACJ7K1_21615).
Step 6: (S)-Malate <=> Oxaloacetate. (S)-Malate + NAD+ <=> Oxaloacetate + NADH + H+ (R00342, EC 1.1.1.37). Catalysed by malate dehydrogenase: mdh (ACJ7K1_08520).

[C5 isoprenoid biosynthesis, non-mevalonate pathway (module M00096, complete in this genome)]
Step 1: D-Glyceraldehyde 3-phosphate + Pyruvate <=> 1-Deoxy-D-xylulose 5-phosphate. Pyruvate + D-Glyceraldehyde 3-phosphate <=> 1-Deoxy-D-xylulose 5-phosphate + CO2 (R05636, EC 2.2.1.7). Catalysed by 1-deoxy-D-xylulose-5-phosphate synthase: dxs (ACJ7K1_11955).
Step 2: 1-Deoxy-D-xylulose 5-phosphate <=> 2-C-Methyl-D-erythritol 4-phosphate. Reaction R05688.
Step 3: 2-C-Methyl-D-erythritol 4-phosphate <=> 4-(Cytidine 5'-diphospho)-2-C-methyl-D-erythritol. Reaction R05633.
Step 4: 4-(Cytidine 5'-diphospho)-2-C-methyl-D-erythritol <=> 2-Phospho-4-(cytidine 5'-diphospho)-2-C-methyl-D-erythritol. 4-(Cytidine 5'-diphospho)-2-C-methyl-D-erythritol + ATP <=> 2-Phospho-4-(cytidine 5'-diphospho)-2-C-methyl-D-erythritol + ADP (R05634, EC 2.7.1.148). Catalysed by 4-diphosphocytidyl-2-C-methyl-D-erythritol kinase: ispE (ACJ7K1_33865).
Step 5: 2-Phospho-4-(cytidine 5'-diphospho)-2-C-methyl-D-erythritol <=> 2-C-Methyl-D-erythritol 2,4-cyclodiphosphate. 2-Phospho-4-(cytidine 5'-diphospho)-2-C-methyl-D-erythritol <=> 2-C-Methyl-D-erythritol 2,4-cyclodiphosphate + CMP (R05637, EC 4.6.1.12). Catalysed by 2-C-methyl-D-erythritol 2,4-cyclodiphosphate synthase: ispF (ACJ7K1_34150).
Step 6: 2-C-Methyl-D-erythritol 2,4-cyclodiphosphate <=> 1-Hydroxy-2-methyl-2-butenyl 4-diphosphate. 2-C-Methyl-D-erythritol 2,4-cyclodiphosphate + 2 Reduced ferredoxin <=> 1-Hydroxy-2-methyl-2-butenyl 4-diphosphate + H2O + 2 Oxidized ferredoxin (R08689, EC 1.17.7.1). Catalysed by (E)-4-hydroxy-3-methylbut-2-enyl-diphosphate synthase: ispG (ACJ7K1_22850). Alternatively: 1-Hydroxy-2-methyl-2-butenyl 4-diphosphate + H2O + Oxidized flavodoxin <=> 2-C-Methyl-D-erythritol 2,4-cyclodiphosphate + Reduced flavodoxin (R10859, EC 1.17.7.3). Catalysed by (E)-4-hydroxy-3-methylbut-2-enyl-diphosphate synthase: ispG.
Step 7: 1-Hydroxy-2-methyl-2-butenyl 4-diphosphate <=> Isopentenyl diphosphate. Reaction R05884.
Step 8: Isopentenyl diphosphate <=> Dimethylallyl diphosphate (R01123, EC 5.3.3.2). Catalysed by isopentenyl-diphosphate Delta-isomerase: fni (ACJ7K1_12425).

[Shikimate pathway, phosphoenolpyruvate + erythrose-4P => chorismate (module M00022, complete in this genome)]
Step 1: Phosphoenolpyruvate + D-Erythrose 4-phosphate <=> 2-Dehydro-3-deoxy-D-arabino-heptonate 7-phosphate. Phosphoenolpyruvate + D-Erythrose 4-phosphate + H2O <=> 2-Dehydro-3-deoxy-D-arabino-heptonate 7-phosphate + Orthophosphate (R01826, EC 2.5.1.54). Catalysed by 3-deoxy-7-phosphoheptulonate synthase: aroF (ACJ7K1_06475).
Step 2: 2-Dehydro-3-deoxy-D-arabino-heptonate 7-phosphate <=> 3-Dehydroquinate. 2-Dehydro-3-deoxy-D-arabino-heptonate 7-phosphate <=> 3-Dehydroquinate + Orthophosphate (R03083, EC 4.2.3.4). Catalysed by 3-dehydroquinate synthase: aroB (ACJ7K1_12575).
Step 3: 3-Dehydroquinate <=> 3-Dehydroshikimate. 3-Dehydroquinate <=> 3-Dehydroshikimate + H2O (R03084, EC 4.2.1.10). Catalysed by 3-dehydroquinate dehydratase II: aroQ (ACJ7K1_11185).
Step 4: 3-Dehydroshikimate <=> Shikimate. Reaction R02413.
Step 5: Shikimate <=> Shikimate 3-phosphate. Reaction R02412.
Step 6: Shikimate 3-phosphate <=> 5-O-(1-Carboxyvinyl)-3-phosphoshikimate. Phosphoenolpyruvate + Shikimate 3-phosphate <=> Orthophosphate + 5-O-(1-Carboxyvinyl)-3-phosphoshikimate (R03460, EC 2.5.1.19). Catalysed by 3-phosphoshikimate 1-carboxyvinyltransferase: aroA (ACJ7K1_19610).
Step 7: 5-O-(1-Carboxyvinyl)-3-phosphoshikimate <=> Chorismate. 5-O-(1-Carboxyvinyl)-3-phosphoshikimate <=> Chorismate + Orthophosphate (R01714, EC 4.2.3.5). Catalysed by chorismate synthase: aroC (ACJ7K1_12570).

[Leucine biosynthesis, 2-oxoisovalerate => 2-oxoisocaproate (module M00432, complete in this genome)]
Step 1: 3-Methyl-2-oxobutanoic acid + Acetyl-CoA <=> alpha-Isopropylmalate. alpha-Isopropylmalate + CoA <=> Acetyl-CoA + 3-Methyl-2-oxobutanoic acid + H2O (R01213, EC 2.3.3.13). Catalysed by 2-isopropylmalate synthase: ACJ7K1_27585.
Step 2: alpha-Isopropylmalate <=> (2R,3S)-3-Isopropylmalate. alpha-Isopropylmalate <=> 2-Isopropylmaleate + H2O (R03968, EC 4.2.1.33). Catalysed by 3-isopropylmalate/(R)-2-methylmalate dehydratase large subunit: leuC (ACJ7K1_20125); 3-isopropylmalate/(R)-2-methylmalate dehydratase small subunit: leuD (ACJ7K1_20120). Then: (2R,3S)-3-Isopropylmalate <=> 2-Isopropylmaleate + H2O (R04001, EC 4.2.1.33). Catalysed by 3-isopropylmalate/(R)-2-methylmalate dehydratase large subunit: leuC; 3-isopropylmalate/(R)-2-methylmalate dehydratase small subunit: leuD.
Step 3: (2R,3S)-3-Isopropylmalate => 4-Methyl-2-oxopentanoate. (2R,3S)-3-Isopropylmalate + NAD+ <=> (2S)-2-Isopropyl-3-oxosuccinate + NADH + H+ (R04426, EC 1.1.1.85). Catalysed by 3-isopropylmalate dehydrogenase: leuB (ACJ7K1_27520). Then: 4-Methyl-2-oxopentanoate + CO2 <=> (2S)-2-Isopropyl-3-oxosuccinate (R01652). Non-enzymatic.

[Pantothenate biosynthesis, valine/L-aspartate => pantothenate (module M00119, complete in this genome)]
Step 1: L-Valine <=> 3-Methyl-2-oxobutanoic acid. Reaction R01214.
Step 2: 3-Methyl-2-oxobutanoic acid <=> 2-Dehydropantoate. 5,10-Methylenetetrahydrofolate + 3-Methyl-2-oxobutanoic acid + H2O <=> Tetrahydrofolate + 2-Dehydropantoate (R01226, EC 2.1.2.11). Catalysed by 3-methyl-2-oxobutanoate hydroxymethyltransferase: panB (ACJ7K1_12730).
Step 3: 2-Dehydropantoate <=> (R)-Pantoate. Reaction R02472.
Step 4: New starting compound: L-Aspartate <=> beta-Alanine. L-Aspartate <=> beta-Alanine + CO2 (R00489, EC 4.1.1.11). Catalysed by aspartate 1-decarboxylase: panD (ACJ7K1_12740).
Step 5: (R)-Pantoate + beta-Alanine <=> Pantothenate. ATP + (R)-Pantoate + beta-Alanine <=> AMP + Diphosphate + Pantothenate (R02473, EC 6.3.2.1). Catalysed by pantoate--beta-alanine ligase: panC (ACJ7K1_12735).

[Cysteine biosynthesis, serine => cysteine (module M00021, complete in this genome)]
Step 1: L-Serine <=> O-Acetyl-L-serine. L-Serine + Acetyl-CoA <=> O-Acetyl-L-serine + CoA (R00586, EC 2.3.1.30). Catalysed by serine O-acetyltransferase: cysE (ACJ7K1_34160).
Step 2: O-Acetyl-L-serine + Hydrogen sulfide <=> L-Cysteine. O-Acetyl-L-serine + Hydrogen sulfide <=> L-Cysteine + Acetate (R00897, EC 2.5.1.47). Catalysed by cysteine synthase: cysK (ACJ7K1_06040), cysK (ACJ7K1_21275), cysK (ACJ7K1_34035).

[dTDP-L-Rha biosynthesis, Glc-1P => dTDP-L-Rha (module M00793, complete in this genome)]
Step 1: D-Glucose 1-phosphate <=> dTDP-glucose. Reaction R02328.
Step 2: dTDP-glucose <=> dTDP-4-oxo-6-deoxy-D-glucose. dTDP-glucose <=> dTDP-4-oxo-6-deoxy-D-glucose + H2O (R06513, EC 4.2.1.46). Catalysed by dTDP-glucose 4,6-dehydratase: rfbB (ACJ7K1_23340), rfbB (ACJ7K1_27570).
Step 3: dTDP-4-oxo-6-deoxy-D-glucose <=> dTDP-4-dehydro-beta-L-rhamnose (R06514, EC 5.1.3.13). Catalysed by dTDP-4-dehydrorhamnose 3,5-epimerase: ACJ7K1_23330.
Step 4: dTDP-4-dehydro-beta-L-rhamnose <=> dTDP-L-rhamnose. Reaction R02777.

[Ornithine-ammonia cycle (module M00978, partly present)]
Step 1: Ammonia <=> L-Glutamine. ATP + L-Glutamate + Ammonia <=> ADP + Orthophosphate + L-Glutamine (R00253, EC 6.3.1.2). Catalysed by glutamine synthetase: glnA (ACJ7K1_06480), glnA (ACJ7K1_14015).
Step 2: L-Glutamine <=> Carbamoyl phosphate. 2 ATP + L-Glutamine + HCO3- + H2O <=> 2 ADP + Orthophosphate + L-Glutamate + Carbamoyl phosphate (R00575, EC 6.3.5.5). Catalysed by carbamoyl-phosphate synthase large subunit: carB (ACJ7K1_20220); carbamoyl-phosphate synthase small subunit: carA (ACJ7K1_20225).
Step 3: Carbamoyl phosphate <=> L-Citrulline. Carbamoyl phosphate + L-Ornithine <=> Orthophosphate + L-Citrulline (R01398, EC 2.1.3.3). Catalysed by ornithine carbamoyltransferase: argF (ACJ7K1_33555).
Step 4: L-Citrulline <=> N-(L-Arginino)succinate. Reaction R01954.
Step 5: N-(L-Arginino)succinate <=> L-Arginine. N-(L-Arginino)succinate <=> Fumarate + L-Arginine (R01086, EC 4.3.2.1). Catalysed by argininosuccinate lyase: argH (ACJ7K1_04720), argH (ACJ7K1_33565).
Step 6: L-Arginine <=> CO2 + Ammonia. Reaction R13308.

[Phenylalanine biosynthesis, chorismate => phenylpyruvate => phenylalanine (module M00024, partly present)]
Step 1: Chorismate <=> Prephenate (R01715, EC 5.4.99.5). Catalysed by chorismate mutase: aroH (ACJ7K1_12580).
Step 2: Prephenate <=> Phenylpyruvate. Prephenate <=> Phenylpyruvate + H2O + CO2 (R01373, EC 4.2.1.51). Catalysed by prephenate dehydratase: pheA (ACJ7K1_22575).
Step 3: Phenylpyruvate <=> L-Phenylalanine. L-Phenylalanine + 2-Oxoglutarate <=> Phenylpyruvate + L-Glutamate (R00694, EC 2.6.1.9). Catalysed by histidinol-phosphate aminotransferase: hisC.

[Trehalose biosynthesis, D-glucose-1P => trehalose (module M00565, partly present)]
Step 1: D-Glucose 1-phosphate <=> ADP-glucose. ATP + D-Glucose 1-phosphate <=> Diphosphate + ADP-glucose (R00948, EC 2.7.7.27). Catalysed by glucose-1-phosphate adenylyltransferase: ACJ7K1_12915.
Step 2: ADP-glucose <=> Amylose. ADP-glucose + Amylose <=> ADP + Amylose (R02421, EC 2.4.1.21). Catalysed by starch synthase: glgA (ACJ7K1_12925).
Step 3: Amylose <=> Starch (R02110, EC 2.4.1.18). Catalysed by 1,4-alpha-glucan branching enzyme: glgB (ACJ7K1_12910).
Step 4: Starch <=> Maltodextrin. Reaction R11261.
Step 5: Maltodextrin <=> 1-alpha-D-[(1->4)-alpha-D-Glucosyl](n-1)-alpha-D-glucopyranoside. Reaction R01824.
Step 6: 1-alpha-D-[(1->4)-alpha-D-Glucosyl](n-1)-alpha-D-glucopyranoside <=> alpha,alpha-Trehalose. Reaction R11256.

[Further reactions]
* Acetyl-CoA <=> Acetoacetyl-CoA. 2 Acetyl-CoA <=> CoA + Acetoacetyl-CoA (R00238, EC 2.3.1.9). Catalysed by acetyl-CoA C-acetyltransferase: ACJ7K1_27320.
* (1R,6R)-6-Hydroxy-2-succinylcyclohexa-2,4-diene-1-carboxylate <=> 2-Succinylbenzoate. 2-Succinylbenzoate + H2O <=> (1R,6R)-6-Hydroxy-2-succinylcyclohexa-2,4-diene-1-carboxylate (R04031, EC 4.2.1.113). Catalysed by o-succinylbenzoate synthase: menC (ACJ7K1_10390).
* Hydrogen peroxide <=> Oxygen. 2 Hydrogen peroxide <=> Oxygen + 2 H2O (R00009, EC 1.11.1.6). Catalysed by catalase: ACJ7K1_25785.
* Glycine <=> L-Serine. 5,10-Methylenetetrahydrofolate + Glycine + H2O <=> Tetrahydrofolate + L-Serine (R00945, EC 2.1.2.1). Catalysed by glycine hydroxymethyltransferase: glyA (ACJ7K1_07025), glyA (ACJ7K1_33140).
* Glycine <=> Ammonia. Glycine + Tetrahydrofolate + NAD+ <=> 5,10-Methylenetetrahydrofolate + Ammonia + CO2 + NADH + H+ (R01221, EC 1.4.1.27). Catalysed by glycine cleavage system P protein (glycine dehydrogenase) subunit 1: gcvPA (ACJ7K1_24470); dihydrolipoyl dehydrogenase: lpdA (ACJ7K1_01415), lpdA (ACJ7K1_12040), lpdA (ACJ7K1_22235); glycine cleavage system T protein (aminomethyltransferase): gcvT (ACJ7K1_24465); glycine cleavage system H protein: gcvH (ACJ7K1_24460), gcvH (ACJ7K1_27510).
* 2,5-Diamino-6-(5-phospho-D-ribosylamino)pyrimidin-4(3H)-one <=> 5-Amino-6-(5'-phosphoribosylamino)uracil. 2,5-Diamino-6-(5-phospho-D-ribosylamino)pyrimidin-4(3H)-one + H2O <=> 5-Amino-6-(5'-phosphoribosylamino)uracil + Ammonia (R03459, EC 3.5.4.26). Catalysed by diaminohydroxyphosphoribosylaminopyrimidine deaminase / 5-amino-6-(5-phosphoribosylamino)uracil reductase: ribD (ACJ7K1_12240).
* 5-Amino-6-(5'-phosphoribosylamino)uracil <=> 5-Amino-6-(5'-phospho-D-ribitylamino)uracil. 5-Amino-6-(5'-phospho-D-ribitylamino)uracil + NADP+ <=> 5-Amino-6-(5'-phosphoribosylamino)uracil + NADPH + H+ (R03458, EC 1.1.1.193). Catalysed by diaminohydroxyphosphoribosylaminopyrimidine deaminase / 5-amino-6-(5-phosphoribosylamino)uracil reductase: ribD.
* 5-Amino-6-(1-D-ribitylamino)uracil + L-3,4-Dihydroxybutan-2-one 4-phosphate <=> 6,7-Dimethyl-8-(D-ribityl)lumazine. 5-Amino-6-(1-D-ribitylamino)uracil + L-3,4-Dihydroxybutan-2-one 4-phosphate <=> 6,7-Dimethyl-8-(D-ribityl)lumazine + 2 H2O + Orthophosphate (R04457, EC 2.5.1.78). Catalysed by 6,7-dimethyl-8-ribityllumazine synthase: ribE (ACJ7K1_12255).
* 6,7-Dimethyl-8-(D-ribityl)lumazine <=> Riboflavin. 2 6,7-Dimethyl-8-(D-ribityl)lumazine <=> Riboflavin + 5-Amino-6-(1-D-ribitylamino)uracil (R00066, EC 2.5.1.9). Catalysed by riboflavin synthase: ribE (ACJ7K1_12245).
* Demethylmenaquinol <=> Menaquinol. Demethylmenaquinol + S-Adenosyl-L-methionine <=> Menaquinol + S-Adenosyl-L-homocysteine (R09736, EC 2.1.1.163). Catalysed by demethylmenaquinone methyltransferase / 2-methoxy-6-polyprenyl-1,4-benzoquinol methylase: ACJ7K1_12530.
* 2-Methoxy-6-all-trans-polyprenyl-1,4-benzoquinol <=> 5-Methoxy-2-methyl-3-(all-trans-polyprenyl)benzene-1,4-diol. S-Adenosyl-L-methionine + 2-Methoxy-6-all-trans-polyprenyl-1,4-benzoquinol <=> S-Adenosyl-L-homocysteine + 5-Methoxy-2-methyl-3-(all-trans-polyprenyl)benzene-1,4-diol (R09737, EC 2.1.1.201). Catalysed by demethylmenaquinone methyltransferase / 2-methoxy-6-polyprenyl-1,4-benzoquinol methylase: ACJ7K1_12530.
* Uroporphyrinogen III <=> Precorrin 2. 2 S-Adenosyl-L-methionine + Uroporphyrinogen III <=> 2 S-Adenosyl-L-homocysteine + Precorrin 2 (R03194, EC 2.1.1.107). Catalysed by uroporphyrinogen III methyltransferase / synthase: cobA.
* Anthraniloyl-CoA <=> 2-Methylquinolin-4-ol. Anthraniloyl-CoA + 2 Malonyl-CoA <=> 2-Methylquinolin-4-ol + 3 CO2 + 3 CoA (R12049, EC 2.3.1.-). Catalysed by acyl carrier protein: ACJ7K1_07630.
* Indoleglycerol phosphate <=> Indole. Indoleglycerol phosphate <=> Indole + D-Glyceraldehyde 3-phosphate (R02340, EC 4.2.1.20). Catalysed by tryptophan synthase alpha chain: trpA (ACJ7K1_12610).
* L-Methionine <=> S-Adenosyl-L-methionine. Orthophosphate + Diphosphate + S-Adenosyl-L-methionine <=> ATP + L-Methionine + H2O (R00177, EC 2.5.1.6). Catalysed by S-adenosylmethionine synthetase: metK (ACJ7K1_33360).
* Phosphoenolpyruvate <=> 3-Phosphonopyruvate (R00661, EC 5.4.2.9). Catalysed by phosphoenolpyruvate phosphomutase: aepX (ACJ7K1_23170).
* 3-Phosphonopyruvate <=> Phosphonoacetaldehyde. 3-Phosphonopyruvate <=> Phosphonoacetaldehyde + CO2 (R04053, EC 4.1.1.82). Catalysed by phosphonopyruvate decarboxylase: aepY (ACJ7K1_23165).
* Chorismate <=> Anthranilate. Chorismate + Ammonia <=> Anthranilate + Pyruvate + H2O (R00985, EC 4.1.3.27). Catalysed by anthranilate synthase component I: trpE (ACJ7K1_12585).
* Chorismate <=> Anthranilate. Chorismate + L-Glutamine <=> Anthranilate + Pyruvate + L-Glutamate (R00986, EC 4.1.3.27). Catalysed by anthranilate synthase component I: trpE.
* Indoleglycerol phosphate <=> L-Tryptophan. L-Serine + Indoleglycerol phosphate <=> L-Tryptophan + D-Glyceraldehyde 3-phosphate + H2O (R02722, EC 4.2.1.20). Catalysed by tryptophan synthase alpha chain: trpA.
* L-Homoserine <=> O-Phospho-L-homoserine. ATP + L-Homoserine <=> ADP + O-Phospho-L-homoserine (R01771, EC 2.7.1.39). Catalysed by homoserine kinase: thrB (ACJ7K1_22580).
* Fe-coproporphyrin III <=> Heme. Fe-coproporphyrin III + 2 S-Adenosyl-L-methionine <=> Heme + 2 CO2 + 2 5'-Deoxyadenosine + 2 L-Methionine (R12002, EC 1.3.98.6). Catalysed by AdoMet-dependent heme synthase: ACJ7K1_16450.
* Fe-coproporphyrin III <=> Heme. Fe-coproporphyrin III + 2 Hydrogen peroxide <=> Heme + 2 CO2 + 4 H2O (R11522, EC 1.3.98.5). Catalysed by hydrogen peroxide-dependent heme synthase: hemQ (ACJ7K1_24645).
